Pathway: Xylene degradation - Plantactinospora sp. KBS50
KEGG pathway plk00622
Organism: Plantactinospora sp. KBS50 (Prokaryotes > Bacteria > Actinomycetota > Plantactinospora)
Derived from the reference map by orthology, which does not show that the pathway is active here.
Class: Metabolism > Xenobiotics biodegradation and metabolism

Xylene degradation, xylene => methylbenzoate (module M00537, partly present):
1. p-Xylene => 4-Methylbenzyl alcohol. Reaction R05288. No gene is listed for this step.
2. 4-Methylbenzyl alcohol => p-Tolualdehyde. 4-Methylbenzyl alcohol + NAD+ <=> p-Tolualdehyde + NADH + H+ (R05282, EC 1.1.1.90). Catalysed by aryl-alcohol dehydrogenase: CIK06_17815.
3. p-Tolualdehyde => Toluate. p-Tolualdehyde + NADP+ + H2O <=> Toluate + NADPH + H+ (R05289, EC 1.2.1.28). Catalysed by benzaldehyde dehydrogenase (NAD): CIK06_13300.
4. New starting compound: o-Xylene => 2-Methylbenzyl alcohol. Reaction R05442. No gene is listed for this step.
5. 2-Methylbenzyl alcohol => 2-Methylbenzaldehyde. 2-Methylbenzyl alcohol + NAD+ <=> 2-Methylbenzaldehyde + NADH + H+ (R05348, EC 1.1.1.90). Catalysed by aryl-alcohol dehydrogenase: CIK06_17815.
6. 2-Methylbenzaldehyde => o-Toluate. 2-Methylbenzaldehyde + NADP+ + H2O <=> o-Toluate + NADPH + H+ (R05663, EC 1.2.1.28). Catalysed by benzaldehyde dehydrogenase (NAD): CIK06_13300.
7. New starting compound: m-Xylene => 3-Methylbenzyl alcohol. Reaction R05443. No gene is listed for this step.
8. 3-Methylbenzyl alcohol => 3-Methylbenzaldehyde. 3-Methylbenzyl alcohol + NAD+ <=> 3-Methylbenzaldehyde + NADH + H+ (R05347, EC 1.1.1.90). Catalysed by aryl-alcohol dehydrogenase: CIK06_17815.
9. 3-Methylbenzaldehyde => m-Methylbenzoate. 3-Methylbenzaldehyde + NADP+ + H2O <=> m-Methylbenzoate + NADPH + H+ (R05664, EC 1.2.1.28). Catalysed by benzaldehyde dehydrogenase (NAD): CIK06_13300.

Further reactions:
  2-Hydroxy-2,4-pentadienoate => 4-Hydroxy-2-oxopentanoate. 2-Hydroxy-2,4-pentadienoate + H2O <=> 4-Hydroxy-2-oxopentanoate (R02601, EC 4.2.1.80). Catalysed by 2-keto-4-pentenoate hydratase: CIK06_22415.
  4-Hydroxy-2-oxopentanoate => Pyruvate + Acetaldehyde. Acetaldehyde + Pyruvate <=> 4-Hydroxy-2-oxopentanoate (R00750, EC 4.1.3.39). Catalysed by 4-hydroxy 2-oxovalerate aldolase: dmpG (CIK06_08080), dmpG (CIK06_17415).
  Acetaldehyde <=> Acetyl-CoA. Acetaldehyde + CoA + NAD+ <=> Acetyl-CoA + NADH + H+ (R00228, EC 1.2.1.10). Catalysed by acetaldehyde dehydrogenase: CIK06_08085, CIK06_17420, CIK06_22410.
  2-Hydroxy-5-methyl-cis,cis-muconic semialdehyde => 2-Hydroxy-5-methyl-cis,cis-muconate. 2-Hydroxy-5-methyl-cis,cis-muconic semialdehyde + NAD+ + H2O <=> 2-Hydroxy-5-methyl-cis,cis-muconate + NADH + H+ (R05353, EC 1.2.1.85). Catalysed by aminomuconate-semialdehyde/2-hydroxymuconate-6-semialdehyde dehydrogenase: CIK06_22420.
